# Biosynthesis of secondary metabolites - Thermocrinis ruber (part 2 of 2)
KEGG pathway trd01110
Organism: Thermocrinis ruber (Prokaryotes > Bacteria > Aquificota > Thermocrinis)
Genes are placed on KEGG's reference pathway by orthology. The organism may not use every step.

## Further reactions
- Prephenate <=> Phenylpyruvate. Prephenate <=> Phenylpyruvate + H2O + CO2 (R01373, EC 4.2.1.51). Catalysed by chorismate mutase / prephenate dehydratase: THERU_00665.
- Phenylpyruvate <=> L-Phenylalanine. L-Phenylalanine + 2-Oxoglutarate <=> Phenylpyruvate + L-Glutamate (R00694, EC 2.6.1.1, 2.6.1.9). Catalysed by aspartate aminotransferase: THERU_07750; histidinol-phosphate aminotransferase: THERU_07565.
- L-Arogenate <=> L-Phenylalanine. L-Arogenate <=> L-Phenylalanine + H2O + CO2 (R00691, EC 4.2.1.51). Catalysed by chorismate mutase / prephenate dehydratase: THERU_00665.
- trans,trans-Farnesyl diphosphate <=> di-trans,poly-cis-Undecaprenyl diphosphate. trans,trans-Farnesyl diphosphate + 8 Isopentenyl diphosphate <=> di-trans,poly-cis-Undecaprenyl diphosphate + 8 Diphosphate (R06447, EC 2.5.1.31). Catalysed by undecaprenyl diphosphate synthase: THERU_00835.
- trans,trans-Farnesyl diphosphate <=> all-trans-Octaprenyl diphosphate. trans,trans-Farnesyl diphosphate + 5 Isopentenyl diphosphate <=> all-trans-Octaprenyl diphosphate + 5 Diphosphate (R09248, EC 2.5.1.90). Catalysed by octaprenyl-diphosphate synthase: THERU_05515.
- Acyl-carrier protein + Malonyl-CoA <=> Malonyl-[acyl-carrier protein]. Malonyl-CoA + Acyl-carrier protein <=> CoA + Malonyl-[acyl-carrier protein] (R01626, EC 2.3.1.39). Catalysed by [acyl-carrier-protein] S-malonyltransferase: THERU_01090.
- Acetyl-CoA <=> Malonyl-CoA. ATP + Acetyl-CoA + HCO3- <=> ADP + Orthophosphate + Malonyl-CoA (R00742, EC 6.4.1.2). Catalysed by acetyl-CoA carboxylase, biotin carboxylase subunit: THERU_02815; acetyl-CoA carboxylase carboxyl transferase subunit alpha: THERU_04300; acetyl-CoA carboxylase carboxyl transferase subunit beta: THERU_07150; acetyl-CoA carboxylase biotin carboxyl carrier protein: THERU_07955.
- Acetate <=> Acetyl-CoA. ATP + Acetate + CoA <=> AMP + Diphosphate + Acetyl-CoA (R00235, EC 6.2.1.1). Catalysed by acetyl-CoA synthetase: THERU_06760.
- Malonyl-CoA <=> Dodecanoyl-[acyl-carrier protein]. Malonyl-CoA + Acetyl-CoA <=> Dodecanoyl-[acyl-carrier protein] (R11671). Catalysed by 3-oxoacyl-[acyl-carrier protein] reductase: THERU_03355; enoyl-[acyl-carrier protein] reductase I: THERU_03180; [acyl-carrier-protein] S-malonyltransferase: THERU_01090.
- L-Aspartate <=> Oxaloacetate. L-Aspartate + 2-Oxoglutarate <=> Oxaloacetate + L-Glutamate (R00355, EC 2.6.1.1). Catalysed by aspartate aminotransferase: THERU_07750.
- 2,3-Bis-(O-geranylgeranyl)-sn-glycerol 1-phosphate <=> 2,3-Bis-(O-phytanyl)-sn-glycerol 1-phosphate. 2,3-Bis-(O-phytanyl)-sn-glycerol 1-phosphate + 8 NAD+ <=> 2,3-Bis-(O-geranylgeranyl)-sn-glycerol 1-phosphate + 8 NADH + 8 H+ (R10325, EC 1.3.1.101). Catalysed by digeranylgeranylglycerophospholipid reductase: THERU_04165.
- 2,3-Bis-(O-geranylgeranyl)-sn-glycerol 1-phosphate <=> 2,3-Bis-(O-phytanyl)-sn-glycerol 1-phosphate. 2,3-Bis-(O-phytanyl)-sn-glycerol 1-phosphate + 8 NADP+ <=> 2,3-Bis-(O-geranylgeranyl)-sn-glycerol 1-phosphate + 8 NADPH + 8 H+ (R10326, EC 1.3.1.101). Catalysed by digeranylgeranylglycerophospholipid reductase: THERU_04165.
- 2,3-Bis-(O-geranylgeranyl)-sn-glycerol 1-phosphate <=> 2,3-Bis-(O-phytanyl)-sn-glycerol 1-phosphate. 2,3-Bis-(O-phytanyl)-sn-glycerol 1-phosphate + Acceptor <=> 2,3-Bis-(O-geranylgeranyl)-sn-glycerol 1-phosphate + Reduced acceptor (R10331, EC 1.3.7.11). Catalysed by digeranylgeranylglycerophospholipid reductase: THERU_04165.
- Pyruvate <=> Phosphoenolpyruvate. ATP + Pyruvate + H2O <=> AMP + Phosphoenolpyruvate + Orthophosphate (R00199, EC 2.7.9.2). Catalysed by pyruvate, water dikinase: THERU_05300.
- Pyruvate <=> Acetyl-CoA. Pyruvate + CoA + NAD+ <=> Acetyl-CoA + CO2 + NADH + H+ (R00209, EC 1.2.1.104). Catalysed by dihydrolipoyl dehydrogenase: THERU_00880.
- Pyruvate <=> Acetyl-CoA. 2 Reduced ferredoxin + Acetyl-CoA + CO2 + 2 H+ <=> 2 Oxidized ferredoxin + Pyruvate + CoA (R01196, EC 1.2.7.1). Catalysed by pyruvate ferredoxin oxidoreductase alpha subunit: THERU_03295, THERU_06515; pyruvate ferredoxin oxidoreductase beta subunit: THERU_03300, THERU_06520; pyruvate ferredoxin oxidoreductase gamma subunit: THERU_03305, THERU_06525.
- 4-Coumarate <=> 4-Hydroxystyrene. 4-Coumarate <=> 4-Hydroxystyrene + CO2 (R02952, EC 4.1.1.102). Catalysed by flavin prenyltransferase: THERU_06005.
- L-Tyrosine <=> 3-(4-Hydroxyphenyl)pyruvate. L-Tyrosine + 2-Oxoglutarate <=> 3-(4-Hydroxyphenyl)pyruvate + L-Glutamate (R00734, EC 2.6.1.1, 2.6.1.9). Catalysed by aspartate aminotransferase: THERU_07750; histidinol-phosphate aminotransferase: THERU_07565.
- Dimethylallyl diphosphate <=> tRNA containing 6-isopentenyladenosine. Dimethylallyl diphosphate + tRNA adenine <=> Diphosphate + tRNA containing 6-isopentenyladenosine (R01122, EC 2.5.1.75). Catalysed by tRNA dimethylallyltransferase: THERU_01235.
- Dimethylallyl diphosphate <=> 1-Hydroxy-2-methyl-2-butenyl 4-diphosphate. Dimethylallyl diphosphate + 2 Oxidized ferredoxin + H2O <=> 1-Hydroxy-2-methyl-2-butenyl 4-diphosphate + 2 Reduced ferredoxin + 2 H+ (R08210, EC 1.17.7.4). Catalysed by 4-hydroxy-3-methylbut-2-en-1-yl diphosphate reductase: THERU_00045.
- Chorismate <=> 3-[(1-Carboxyvinyl)oxy]benzoate. Chorismate <=> 3-[(1-Carboxyvinyl)oxy]benzoate + H2O (R10666, EC 4.2.1.151). Catalysed by chorismate dehydratase: THERU_07795.
- 3-[(1-Carboxyvinyl)oxy]benzoate <=> 6-Amino-6-deoxyfutalosine. S-Adenosyl-L-methionine + 3-[(1-Carboxyvinyl)oxy]benzoate + H2O <=> 6-Amino-6-deoxyfutalosine + L-Methionine + HCO3- (R10667, EC 2.5.1.120). Catalysed by aminodeoxyfutalosine synthase: THERU_02910.
- Dehypoxanthine futalosine <=> Cyclic dehypoxanthine futalosine. Dehypoxanthine futalosine + S-Adenosyl-L-methionine <=> Cyclic dehypoxanthine futalosine + 5'-Deoxyadenosine + L-Methionine (R08588, EC 1.21.98.1). Catalysed by cyclic dehypoxanthinyl futalosine synthase: THERU_02950.
- Cyclic dehypoxanthine futalosine <=> 1,4-Dihydroxy-6-naphthoate. Cyclic dehypoxanthine futalosine <=> 1,4-Dihydroxy-6-naphthoate + Glycerone (R08589, EC 4.1.99.29). Catalysed by 5,8-dihydroxy-2-naphthoate synthase: THERU_06075.
- Menaquinone <=> Menaquinol. Menaquinone + H+ + NADH <=> Menaquinol + NAD+ (R02964, EC 1.6.5.2). Catalysed by NAD(P)H dehydrogenase (quinone): THERU_07680.
- Phylloquinol <=> Phylloquinone. Phylloquinone + NADH + H+ <=> Phylloquinol + NAD+ (R03816, EC 1.6.5.2). Catalysed by NAD(P)H dehydrogenase (quinone): THERU_07680.
- 2-Oxoglutarate <=> Succinyl-CoA. 2-Oxoglutarate + CoA + NAD+ <=> Succinyl-CoA + CO2 + NADH + H+ (R08549, EC 1.2.1.105). Catalysed by dihydrolipoyl dehydrogenase: THERU_00880.
- L-Glutamate <=> 2-Oxoglutarate. 2 L-Glutamate + NADP+ <=> L-Glutamine + 2-Oxoglutarate + NADPH + H+ (R00114, EC 1.4.1.13). Catalysed by glutamate synthase (NADPH) small chain: THERU_07185.
- L-Glutamate <=> L-Glutamyl 5-phosphate. ATP + L-Glutamate <=> ADP + L-Glutamyl 5-phosphate (R00239, EC 2.7.2.11). Catalysed by glutamate 5-kinase: THERU_02665.
- L-Glutamate <=> N-Acetyl-L-glutamate. Acetyl-CoA + L-Glutamate <=> CoA + N-Acetyl-L-glutamate (R00259, EC 2.3.1.1). Catalysed by amino-acid N-acetyltransferase: THERU_02430; glutamate N-acetyltransferase / amino-acid N-acetyltransferase: THERU_02995.
- N-Acetyl-L-glutamate <=> N-Acetyl-L-glutamate 5-phosphate. ATP + N-Acetyl-L-glutamate <=> ADP + N-Acetyl-L-glutamate 5-phosphate (R02649, EC 2.7.2.8). Catalysed by acetylglutamate kinase: THERU_08025.
- Uroporphyrinogen I <=> Coproporphyrinogen I. Uroporphyrinogen I <=> Coproporphyrinogen I + 4 CO2 (R04972, EC 4.1.1.37). Catalysed by uroporphyrinogen decarboxylase: THERU_08070.
- Coproporphyrinogen III <=> Coproporphyrin III. Coproporphyrinogen III + 3 Oxygen <=> Coproporphyrin III + 3 Hydrogen peroxide (R04178, EC 1.3.3.15). Catalysed by protoporphyrinogen/coproporphyrinogen III oxidase: THERU_08125.
- Heme <=> Heme O. Heme + H2O + trans,trans-Farnesyl diphosphate <=> Heme O + Diphosphate (R07411, EC 2.5.1.141). Catalysed by heme o synthase: THERU_03280.
- Heme O <=> Heme A. Heme O + H2O + 2 Acceptor <=> Heme A + 2 Reduced acceptor (R07412, EC 1.17.99.9). Catalysed by heme a synthase: THERU_03285.
- 3-Phospho-D-glycerate <=> 3-Phospho-D-glyceroyl phosphate. ATP + 3-Phospho-D-glycerate <=> ADP + 3-Phospho-D-glyceroyl phosphate (R01512, EC 2.7.2.3). Catalysed by phosphoglycerate kinase: pgk (THERU_07030).
- 3-Phospho-D-glycerate <=> 3-Phosphonooxypyruvate. 3-Phospho-D-glycerate + NAD+ <=> 3-Phosphonooxypyruvate + NADH + H+ (R01513, EC 1.1.1.95). Catalysed by D-3-phosphoglycerate dehydrogenase / 2-oxoglutarate reductase: THERU_01635.
- L-Serine <=> O-Phospho-L-serine. O-Phospho-L-serine + H2O <=> L-Serine + Orthophosphate (R00582, EC 3.1.3.3). Catalysed by phosphoserine phosphatase: THERU_01060, THERU_06360.
- 2-(2'-Methylthio)ethylmalic acid <=> 3-(2'-Methylthio)ethylmalic acid (R08620, EC 4.2.1.170). Catalysed by 3-isopropylmalate/(R)-2-methylmalate dehydratase large subunit: THERU_05665.
- 2-Oxo-5-methylthiopentanoic acid <=> Homomethionine. 2-Oxo-5-methylthiopentanoic acid + L-Amino acid <=> Homomethionine + 2-Oxo acid (R08622, EC 2.6.1.-). Catalysed by branched-chain amino acid aminotransferase: THERU_07815.
- L-Homocysteine <=> L-Methionine. 5-Methyltetrahydropteroyltri-L-glutamate + L-Homocysteine <=> Tetrahydropteroyltri-L-glutamate + L-Methionine (R04405, EC 2.1.1.14). Catalysed by 5-methyltetrahydropteroyltriglutamate--homocysteine methyltransferase: THERU_06830.
- 2-Phospho-D-glycerate <=> Phosphoenolpyruvate. 2-Phospho-D-glycerate <=> Phosphoenolpyruvate + H2O (R00658, EC 4.2.1.11). Catalysed by enolase 1/2/3: eno (THERU_05590).
- 2-Phospho-D-glycerate <=> 3-Phospho-D-glycerate (R01518, EC 5.4.2.12). Catalysed by 2,3-bisphosphoglycerate-independent phosphoglycerate mutase: THERU_00075.
- Ammonia <=> L-Glutamine. L-Glutamine + H2O <=> L-Glutamate + Ammonia (R00256, EC 3.5.1.2, 6.3.5.5). Catalysed by carbamoyl-phosphate synthase large subunit: THERU_00970, THERU_05880; carbamoyl-phosphate synthase small subunit: THERU_06445; phosphoribosylformylglycinamidine synthase subunit PurQ / glutaminase: THERU_01825.
- L-Proline <=> (S)-1-Pyrroline-5-carboxylate. L-Proline + NAD+ <=> (S)-1-Pyrroline-5-carboxylate + NADH + H+ (R01248, EC 1.5.1.2). Catalysed by pyrroline-5-carboxylate reductase: THERU_03815.
- L-Proline <=> (S)-1-Pyrroline-5-carboxylate. L-Proline + NADP+ <=> (S)-1-Pyrroline-5-carboxylate + NADPH + H+ (R01251, EC 1.5.1.2). Catalysed by pyrroline-5-carboxylate reductase: THERU_03815.
- ADP <=> ATP. ATP + H2O <=> ADP + Orthophosphate (R00086, EC 3.6.1.15). Catalysed by nucleoside-triphosphatase: THERU_02255.
- Phosphatidate <=> CDP-diacylglycerol. CTP + Phosphatidate <=> Diphosphate + CDP-diacylglycerol (R01799, EC 2.7.7.41). Catalysed by phosphatidate cytidylyltransferase: THERU_00840.
- Phosphatidate <=> 1-Acyl-sn-glycerol 3-phosphate. Phosphatidate + CoA <=> 1-Acyl-sn-glycerol 3-phosphate + Acyl-CoA (R02241, EC 2.3.1.51). Catalysed by 1-acyl-sn-glycerol-3-phosphate acyltransferase: THERU_00595.
- ADP <=> ATP. ATP + NDP <=> ADP + Nucleoside triphosphate (R00331, EC 2.7.4.6). Catalysed by nucleoside-diphosphate kinase: THERU_03660.
- L-Glutamate 5-semialdehyde <=> L-Glutamyl 5-phosphate. L-Glutamate 5-semialdehyde + Orthophosphate + NADP+ <=> L-Glutamyl 5-phosphate + NADPH + H+ (R03313, EC 1.2.1.41). Catalysed by glutamate-5-semialdehyde dehydrogenase: THERU_01225.
- N-Acetyl-L-glutamate 5-semialdehyde <=> N-Acetyl-L-glutamate 5-phosphate. N-Acetyl-L-glutamate 5-semialdehyde + Orthophosphate + NADP+ <=> N-Acetyl-L-glutamate 5-phosphate + NADPH + H+ (R03443, EC 1.2.1.38). Catalysed by N-acetyl-gamma-glutamyl-phosphate reductase: THERU_06260.
- L-Ornithine <=> Putrescine. L-Ornithine <=> Putrescine + CO2 (R00670, EC 4.1.1.17). Catalysed by ornithine decarboxylase: THERU_01170.
- S-Adenosylmethioninamine + Putrescine <=> Spermidine. S-Adenosylmethioninamine + Putrescine <=> 5'-Methylthioadenosine + Spermidine (R01920, EC 2.5.1.16). Catalysed by spermidine synthase: THERU_05400.
- sn-Glycerol 3-phosphate <=> Glycerone phosphate. sn-Glycerol 3-phosphate + NAD+ <=> Glycerone phosphate + NADH + H+ (R00842, EC 1.1.1.94). Catalysed by glycerol-3-phosphate dehydrogenase (NAD(P)+): THERU_05235.
- sn-Glycerol 3-phosphate <=> Glycerone phosphate. sn-Glycerol 3-phosphate + NADP+ <=> Glycerone phosphate + NADPH + H+ (R00844, EC 1.1.1.94). Catalysed by glycerol-3-phosphate dehydrogenase (NAD(P)+): THERU_05235.
- sn-Glycerol 3-phosphate <=> Glycerone phosphate. sn-Glycerol 3-phosphate + FAD <=> Glycerone phosphate + FADH2 (R00848, EC 1.1.5.3). Catalysed by glycerol-3-phosphate dehydrogenase subunit C: THERU_02205.
- sn-Glycerol 3-phosphate <=> 1-Acyl-sn-glycerol 3-phosphate. Acyl phosphate + sn-Glycerol 3-phosphate <=> 1-Acyl-sn-glycerol 3-phosphate + Orthophosphate (R12241, EC 2.3.1.275). Catalysed by acyl phosphate:glycerol-3-phosphate acyltransferase: THERU_00120.
- D-Ribulose 5-phosphate <=> D-Xylulose 5-phosphate (R01529, EC 5.1.3.1). Catalysed by ribulose-phosphate 3-epimerase: THERU_00510.
- 2-Polyprenyl-6-methoxy-1,4-benzoquinone <=> 2-Polyprenyl-3-methyl-6-methoxy-1,4-benzoquinone. 2-Polyprenyl-6-methoxy-1,4-benzoquinone + S-Adenosyl-L-methionine <=> 2-Polyprenyl-3-methyl-6-methoxy-1,4-benzoquinone + S-Adenosyl-L-homocysteine (R08774). Catalysed by demethylmenaquinone methyltransferase / 2-methoxy-6-polyprenyl-1,4-benzoquinol methylase: THERU_07160.
- D-Fructose 1,6-bisphosphate <=> Glycerone phosphate + D-Glyceraldehyde 3-phosphate (R01068, EC 4.1.2.13). Catalysed by fructose 1,6-bisphosphate aldolase/phosphatase: THERU_06875; fructose-bisphosphate aldolase / 2-amino-3,7-dideoxy-D-threo-hept-6-ulosonate synthase: THERU_03185.
- D-Glyceraldehyde 3-phosphate <=> Glycerone phosphate (R01015, EC 5.3.1.1). Catalysed by triosephosphate isomerase (TIM): tpiA (THERU_02560).
- D-Glyceraldehyde 3-phosphate <=> 3-Phospho-D-glyceroyl phosphate. D-Glyceraldehyde 3-phosphate + Orthophosphate + NAD+ <=> 3-Phospho-D-glyceroyl phosphate + NADH + H+ (R01061, EC 1.2.1.12). Catalysed by glyceraldehyde 3-phosphate dehydrogenase (phosphorylating): gapA (THERU_02805).
- D-Glyceraldehyde 3-phosphate + D-Fructose 6-phosphate <=> D-Erythrose 4-phosphate + D-Xylulose 5-phosphate. D-Fructose 6-phosphate + D-Glyceraldehyde 3-phosphate <=> D-Erythrose 4-phosphate + D-Xylulose 5-phosphate (R01067, EC 2.2.1.1). Catalysed by transketolase: THERU_07515.
- D-Glyceraldehyde 3-phosphate + Sedoheptulose 7-phosphate <=> D-Xylulose 5-phosphate + D-Ribose 5-phosphate. Sedoheptulose 7-phosphate + D-Glyceraldehyde 3-phosphate <=> D-Ribose 5-phosphate + D-Xylulose 5-phosphate (R01641, EC 2.2.1.1). Catalysed by transketolase: THERU_07515.
- D-Ribose 5-phosphate <=> 5-Phospho-alpha-D-ribose 1-diphosphate. ATP + D-Ribose 5-phosphate <=> AMP + 5-Phospho-alpha-D-ribose 1-diphosphate (R01049, EC 2.7.6.1). Catalysed by ribose-phosphate pyrophosphokinase: THERU_03105.
- D-Ribose 5-phosphate <=> D-Ribulose 5-phosphate (R01056, EC 5.3.1.6). Catalysed by ribose 5-phosphate isomerase B: THERU_03680.
- D-Glyceraldehyde 3-phosphate + Sedoheptulose 7-phosphate <=> D-Erythrose 4-phosphate + D-Fructose 6-phosphate. Sedoheptulose 7-phosphate + D-Glyceraldehyde 3-phosphate <=> D-Erythrose 4-phosphate + D-Fructose 6-phosphate (R08575, EC 2.2.1.2). Catalysed by transaldolase: THERU_06930.
- D-Fructose 6-phosphate <=> D-Fructose 1,6-bisphosphate. D-Fructose 1,6-bisphosphate + H2O <=> D-Fructose 6-phosphate + Orthophosphate (R00762, EC 3.1.3.11). Catalysed by fructose 1,6-bisphosphate aldolase/phosphatase: THERU_06875.
- L-Aspartate 4-semialdehyde + 6-Deoxy-5-ketofructose 1-phosphate <=> 2-Amino-3,7-dideoxy-D-threo-hept-6-ulosonic acid. L-Aspartate 4-semialdehyde + 6-Deoxy-5-ketofructose 1-phosphate <=> 2-Amino-3,7-dideoxy-D-threo-hept-6-ulosonic acid + Hydroxypyruvaldehyde phosphate (R08568, EC 2.2.1.10). Catalysed by fructose-bisphosphate aldolase / 2-amino-3,7-dideoxy-D-threo-hept-6-ulosonate synthase: THERU_03185.
- 2-Amino-3,7-dideoxy-D-threo-hept-6-ulosonic acid <=> 3-Dehydroquinate. 2-Amino-3,7-dideoxy-D-threo-hept-6-ulosonic acid + H2O + NAD+ <=> 3-Dehydroquinate + Ammonia + NADH + H+ (R08569, EC 1.4.1.24). Catalysed by 3-dehydroquinate synthase II: THERU_02290.
- 2-Oxoadipate <=> Glutaryl-CoA. 2-Oxoadipate + CoA + NAD+ <=> Glutaryl-CoA + CO2 + NADH + H+ (R01933, EC 1.2.1.-). Catalysed by dihydrolipoyl dehydrogenase: THERU_00880.
- Indole <=> L-Tryptophan. L-Serine + Indole <=> L-Tryptophan + H2O (R00674, EC 4.2.1.20). Catalysed by tryptophan synthase alpha chain: THERU_05420; tryptophan synthase beta chain: THERU_01210; tryptophan synthase beta chain: THERU_05090.
- S-Adenosyl-L-methionine <=> S-Adenosylmethioninamine. S-Adenosyl-L-methionine + H+ <=> S-Adenosylmethioninamine + CO2 (R00178, EC 4.1.1.50). Catalysed by S-adenosylmethionine decarboxylase: THERU_07470.
- Prephenate <=> 3-(4-Hydroxyphenyl)pyruvate. Prephenate + NAD+ <=> 3-(4-Hydroxyphenyl)pyruvate + CO2 + NADH + H+ (R01728, EC 1.3.1.12). Catalysed by prephenate dehydrogenase: THERU_00020.
- Isocitrate <=> Oxalosuccinate. Isocitrate + NADP+ <=> Oxalosuccinate + NADPH + H+ (R01899, EC 1.1.1.42). Catalysed by isocitrate dehydrogenase: THERU_08440.
- Oxalosuccinate <=> 2-Oxoglutarate. Oxalosuccinate <=> 2-Oxoglutarate + CO2 (R00268, EC 1.1.1.42). Catalysed by isocitrate dehydrogenase: THERU_08440.
- (S)-Malate <=> Fumarate. (S)-Malate <=> Fumarate + H2O (R01082, EC 4.2.1.2). Catalysed by fumarate hydratase subunit alpha: THERU_07135; fumarate hydratase subunit beta: THERU_03435.
- alpha-D-Glucose 6-phosphate <=> beta-D-Glucose 6-phosphate (R02739, EC 5.3.1.9). Catalysed by glucose/mannose-6-phosphate isomerase: THERU_00250.
- beta-D-Glucose 6-phosphate <=> D-Glucono-1,5-lactone 6-phosphate. beta-D-Glucose 6-phosphate + NADP+ <=> D-Glucono-1,5-lactone 6-phosphate + NADPH + H+ (R02736, EC 1.1.1.363, 1.1.1.49). Catalysed by glucose-6-phosphate 1-dehydrogenase: THERU_06015.
- D-Glucono-1,5-lactone 6-phosphate <=> 6-Phospho-D-gluconate. D-Glucono-1,5-lactone 6-phosphate + H2O <=> 6-Phospho-D-gluconate (R02035, EC 3.1.1.31). Catalysed by 6-phosphogluconolactonase: THERU_06020.
- 6-Phospho-D-gluconate <=> D-Ribulose 5-phosphate. 6-Phospho-D-gluconate + NADP+ <=> D-Ribulose 5-phosphate + CO2 + NADPH + H+ (R01528, EC 1.1.1.44). Catalysed by 6-phosphogluconate dehydrogenase: THERU_06010.
- 6-Phospho-D-gluconate <=> D-Ribulose 5-phosphate. 6-Phospho-D-gluconate + NAD+ <=> D-Ribulose 5-phosphate + CO2 + NADH + H+ (R10221, EC 1.1.1.343). Catalysed by 6-phosphogluconate dehydrogenase: THERU_06010.
- beta-D-Glucose 6-phosphate <=> D-Glucono-1,5-lactone 6-phosphate. beta-D-Glucose 6-phosphate + NAD+ <=> D-Glucono-1,5-lactone 6-phosphate + NADH + H+ (R10907, EC 1.1.1.363). Catalysed by glucose-6-phosphate 1-dehydrogenase: THERU_06015.
- alpha-D-Glucose 6-phosphate <=> beta-D-Fructose 6-phosphate (R02740, EC 5.3.1.9). Catalysed by glucose/mannose-6-phosphate isomerase: THERU_00250.
- alpha-D-Glucose 6-phosphate <=> D-Fructose 6-phosphate (R13199, EC 5.3.1.9). Catalysed by glucose/mannose-6-phosphate isomerase: THERU_00250.
- D-Glucose 6-phosphate <=> D-Fructose 6-phosphate (R00771, EC 5.3.1.9). Catalysed by glucose/mannose-6-phosphate isomerase: THERU_00250.
- D-Glucose 6-phosphate <=> 1D-myo-Inositol 3-phosphate (R07324, EC 5.5.1.4). Catalysed by myo-inositol-1-phosphate synthase: THERU_06370.
- 1D-myo-Inositol 3-phosphate <=> myo-Inositol. 1D-myo-Inositol 3-phosphate + H2O <=> myo-Inositol + Orthophosphate (R01187, EC 3.1.3.25). Catalysed by myo-inositol-1(or 4)-monophosphatase: THERU_06240.
- Starch <=> D-Glucose 1-phosphate. Starch + Orthophosphate <=> Amylose + D-Glucose 1-phosphate (R02111, EC 2.4.1.1). Catalysed by glycogen phosphorylase: THERU_01000; 4-alpha-glucanotransferase: THERU_07405.
- Succinate <=> Fumarate. Succinate + NAD+ <=> Fumarate + NADH + H+ (R00402, EC 1.3.1.6). Catalysed by NADH-dependent fumarate reductase subunit A: THERU_07395; NADH-dependent fumarate reductase subunit C: THERU_02640.
- Succinate <=> Succinyl-CoA. ATP + Succinate + CoA <=> ADP + Orthophosphate + Succinyl-CoA (R00405, EC 6.2.1.5). Catalysed by succinyl-CoA synthetase alpha subunit: THERU_06690; succinyl-CoA synthetase beta subunit: sucC (THERU_02575).
- Fe-coproporphyrin III <=> Coproporphyrin III. Fe-coproporphyrin III + 2 H+ <=> Coproporphyrin III + Fe2+ (R11329, EC 4.99.1.9). Catalysed by protoporphyrin/coproporphyrin ferrochelatase: THERU_05980.
- Aminofructose 6-phosphate <=> Iminoerythrose 4-phosphate. Aminofructose 6-phosphate + D-Ribose 5-phosphate <=> Iminoerythrose 4-phosphate + Sedoheptulose 7-phosphate (R06590, EC 2.2.1.1). Catalysed by transketolase: THERU_07515.
- AMP <=> ADP. ATP + AMP <=> 2 ADP (R00127, EC 2.7.4.3). Catalysed by adenylate kinase: THERU_01500.
- IMP <=> 1-(5'-Phosphoribosyl)-5-formamido-4-imidazolecarboxamide. IMP + H2O <=> 1-(5'-Phosphoribosyl)-5-formamido-4-imidazolecarboxamide (R01127, EC 3.5.4.10). Catalysed by phosphoribosylaminoimidazolecarboxamide formyltransferase / IMP cyclohydrolase: THERU_01820.
- IMP <=> Xanthosine 5'-phosphate. IMP + NAD+ + H2O <=> Xanthosine 5'-phosphate + NADH + H+ (R01130, EC 1.1.1.205). Catalysed by IMP dehydrogenase: THERU_01380.
- Xanthosine 5'-phosphate <=> Xanthine. Xanthosine 5'-phosphate + Diphosphate <=> Xanthine + 5-Phospho-alpha-D-ribose 1-diphosphate (R02142, EC 2.4.2.8). Catalysed by hypoxanthine phosphoribosyltransferase: THERU_06915.
- Xanthosine 5'-phosphate <=> Xanthosine. Xanthosine 5'-phosphate + H2O <=> Xanthosine + Orthophosphate (R02719, EC 3.1.3.5). Catalysed by 5'/3'-nucleotidase: surE (THERU_03270).
- Sulfate <=> Adenylyl sulfate. ATP + Sulfate <=> Diphosphate + Adenylyl sulfate (R00529, EC 2.7.7.4). Catalysed by sulfate adenylyltransferase: THERU_04970.
- L-Asparagine <=> L-Aspartate. ATP + L-Aspartate + L-Glutamine + H2O <=> AMP + Diphosphate + L-Asparagine + L-Glutamate (R00578, EC 6.3.5.4). Catalysed by asparagine synthase (glutamine-hydrolysing): THERU_04020.
- 5-Phosphoribosylamine <=> 5-Phospho-alpha-D-ribose 1-diphosphate. 5-Phosphoribosylamine + Diphosphate + L-Glutamate <=> L-Glutamine + 5-Phospho-alpha-D-ribose 1-diphosphate + H2O (R01072, EC 2.4.2.14). Catalysed by amidophosphoribosyltransferase: THERU_04755.
- L-Leucine <=> 4-Methyl-2-oxopentanoate. L-Leucine + 2-Oxoglutarate <=> 4-Methyl-2-oxopentanoate + L-Glutamate (R01090, EC 2.6.1.42). Catalysed by branched-chain amino acid aminotransferase: THERU_07815.
- Apo-[acyl-carrier protein] <=> Acyl-carrier protein. CoA + Apo-[acyl-carrier protein] <=> Adenosine 3',5'-bisphosphate + Acyl-carrier protein (R01625, EC 2.7.8.7). Catalysed by holo-[acyl-carrier protein] synthase: THERU_03755.
- N-Acetylornithine <=> N-Acetyl-L-glutamate 5-semialdehyde. N-Acetylornithine + 2-Oxoglutarate <=> N-Acetyl-L-glutamate 5-semialdehyde + L-Glutamate (R02283, EC 2.6.1.11). Catalysed by acetylornithine/N-succinyldiaminopimelate aminotransferase: THERU_02750.
- 5-Phosphoribosylamine <=> 5'-Phosphoribosylglycinamide. ATP + 5-Phosphoribosylamine + Glycine <=> ADP + Orthophosphate + 5'-Phosphoribosylglycinamide (R04144, EC 6.3.4.13). Catalysed by phosphoribosylamine---glycine ligase: THERU_05480.
- 5'-Phosphoribosylglycinamide <=> 5'-Phosphoribosyl-N-formylglycinamide. 10-Formyltetrahydrofolate + 5'-Phosphoribosylglycinamide <=> Tetrahydrofolate + 5'-Phosphoribosyl-N-formylglycinamide (R04325, EC 2.1.2.2). Catalysed by phosphoribosylglycinamide formyltransferase 1: THERU_01590.
- 5'-Phosphoribosyl-N-formylglycinamide <=> 2-(Formamido)-N1-(5'-phosphoribosyl)acetamidine. ATP + 5'-Phosphoribosyl-N-formylglycinamide + L-Glutamine + H2O <=> ADP + Orthophosphate + 2-(Formamido)-N1-(5'-phosphoribosyl)acetamidine + L-Glutamate (R04463, EC 6.3.5.3). Catalysed by phosphoribosylformylglycinamidine synthase subunit PurS: THERU_01830; phosphoribosylformylglycinamidine synthase subunit PurQ / glutaminase: THERU_01825; phosphoribosylformylglycinamidine synthase subunit PurL: THERU_06970.
- 2-(Formamido)-N1-(5'-phosphoribosyl)acetamidine <=> Aminoimidazole ribotide. ATP + 2-(Formamido)-N1-(5'-phosphoribosyl)acetamidine <=> ADP + Orthophosphate + Aminoimidazole ribotide (R04208, EC 6.3.3.1). Catalysed by phosphoribosylformylglycinamidine cyclo-ligase: THERU_00295.
- Aminoimidazole ribotide <=> 5-Carboxyamino-1-(5-phospho-D-ribosyl)imidazole. ATP + Aminoimidazole ribotide + HCO3- <=> ADP + Orthophosphate + 5-Carboxyamino-1-(5-phospho-D-ribosyl)imidazole (R07404, EC 6.3.4.18). Catalysed by 5-(carboxyamino)imidazole ribonucleotide synthase: THERU_07400.
- 5-Carboxyamino-1-(5-phospho-D-ribosyl)imidazole <=> 1-(5-Phospho-D-ribosyl)-5-amino-4-imidazolecarboxylate (R07405, EC 5.4.99.18). Catalysed by 5-(carboxyamino)imidazole ribonucleotide mutase: THERU_02555.
- 1-(5-Phospho-D-ribosyl)-5-amino-4-imidazolecarboxylate <=> 1-(5'-Phosphoribosyl)-5-amino-4-(N-succinocarboxamide)-imidazole. ATP + 1-(5-Phospho-D-ribosyl)-5-amino-4-imidazolecarboxylate + L-Aspartate <=> ADP + Orthophosphate + 1-(5'-Phosphoribosyl)-5-amino-4-(N-succinocarboxamide)-imidazole (R04591, EC 6.3.2.6). Catalysed by phosphoribosylaminoimidazole-succinocarboxamide synthase: THERU_01605.
- 1-(5'-Phosphoribosyl)-5-amino-4-(N-succinocarboxamide)-imidazole <=> 1-(5'-Phosphoribosyl)-5-amino-4-imidazolecarboxamide. 1-(5'-Phosphoribosyl)-5-amino-4-(N-succinocarboxamide)-imidazole <=> Fumarate + 1-(5'-Phosphoribosyl)-5-amino-4-imidazolecarboxamide (R04559, EC 4.3.2.2). Catalysed by adenylosuccinate lyase: THERU_05375.
- 1-(5'-Phosphoribosyl)-5-amino-4-imidazolecarboxamide <=> 1-(5'-Phosphoribosyl)-5-formamido-4-imidazolecarboxamide. 10-Formyltetrahydrofolate + 1-(5'-Phosphoribosyl)-5-amino-4-imidazolecarboxamide <=> Tetrahydrofolate + 1-(5'-Phosphoribosyl)-5-formamido-4-imidazolecarboxamide (R04560, EC 2.1.2.3). Catalysed by phosphoribosylaminoimidazolecarboxamide formyltransferase / IMP cyclohydrolase: THERU_01820.
- 2-Octaprenyl-6-methoxy-1,4-benzoquinone <=> 2-Octaprenyl-3-methyl-6-methoxy-1,4-benzoquinone. 2-Octaprenyl-6-methoxy-1,4-benzoquinone + S-Adenosyl-L-methionine <=> 2-Octaprenyl-3-methyl-6-methoxy-1,4-benzoquinone + S-Adenosyl-L-homocysteine (R04990). Catalysed by demethylmenaquinone methyltransferase / 2-methoxy-6-polyprenyl-1,4-benzoquinol methylase: THERU_07160.
- UDP-glucose <=> D-Glucose 1-phosphate. UTP + D-Glucose 1-phosphate <=> Diphosphate + UDP-glucose (R00289, EC 2.7.7.9). Catalysed by UTP--glucose-1-phosphate uridylyltransferase: THERU_07770.
- Enzyme N6-(dihydrolipoyl)lysine + NAD+ <=> Enzyme N6-(lipoyl)lysine + NADH + H+ (R07618, EC 1.8.1.4). Catalysed by dihydrolipoyl dehydrogenase: THERU_00880.

## Other genes on the map
- THERU_07825: phosphate acyltransferase [K03621; EC 2.3.1.274]

## Modules complete in this genome
- Lysine biosynthesis, DAP aminotransferase pathway, aspartate => lysine (M00527)
- Valine/isoleucine biosynthesis, pyruvate => valine / 2-oxobutanoate => isoleucine (M00019)
- Tryptophan biosynthesis, chorismate => tryptophan (M00023)
- Threonine biosynthesis, aspartate => homoserine => threonine (M00018)
- Leucine biosynthesis, 2-oxoisovalerate => 2-oxoisocaproate (M00432)
